KBase model GCF_001028705.1: Pyruvate metabolism
Organism: Croceicoccus naphthovorans
10 reactions and 10 genes.
The model file names no subsystems; reactions are grouped by the subsystem or pathway that their identifiers have in BiGG, VMH, KEGG or MetaCyc, so a group may be only a fragment of its pathway.

- Phosphate + Oxaloacetate + H+ ⇌ H2O + CO2 + Phosphoenolpyruvate in the cytosol. phosphate:oxaloacetate carboxy-lyase (adding phosphate;phosphoenolpyruvate-forming) (EC 4.1.1.31), encoded by AB433_RS02910. KEGG R00345.
- ATP + Phosphate + Pyruvate ⇌ PPi + AMP + Phosphoenolpyruvate + 2 H+ in the cytosol. ATP:pyruvate,phosphate phosphotransferase (EC 2.7.9.1), encoded by AB433_RS17990 and AB433_RS08900. KEGG R00206.
- 2 Cytochrome c3+ + L-Lactate ⇌ Pyruvate + 2 H+ + 2 Cytochrome c2+ in the cytosol. (S)-Lactate:ferricytochrome-c 2-oxidoreductase (EC 1.1.2.3), encoded by AB433_RS11670. KEGG R00196.
- 2 Cytochrome c3+ + D-Lactate ⇌ Pyruvate + 2 H+ + 2 Cytochrome c2+ in the cytosol. (R)-Lactate:ferricytochrome-c 2-oxidoreductase (EC 1.1.2.4), encoded by AB433_RS14845. KEGG R00197.
- H2O + ATP + Pyruvate → Phosphate + AMP + Phosphoenolpyruvate + 3 H+ in the cytosol. ATP:pyruvate,water phosphotransferase (EC 2.7.9.2), encoded by AB433_RS14840. KEGG R00199.
- NAD + D-Lactate ⇌ NADH + Pyruvate + H+ in the cytosol. (R)-Lactate:NAD+ oxidoreductase (EC 1.1.1.28), encoded by AB433_RS14845. KEGG R00704.
- H2O + (R)-S-Lactoylglutathione → GSH + H+ + D-Lactate in the cytosol. (R)-S-Lactoylglutathione hydrolase (EC 3.1.2.6), encoded by AB433_RS06315. KEGG R01736.
- (R)-S-Lactoylglutathione ⇌ GSH + 2-Oxopropanal in the cytosol. (R)-S-Lactoylglutathione methylglyoxal-lyase (isomerizing) (EC 4.4.1.5), encoded by AB433_RS13985. KEGG R02530.
- H2O + Acetyl-CoA + Glyoxalate → CoA + H+ + L-Malate in the cytosol. acetyl-CoA:glyoxylate C-acetyltransferase (thioester-hydrolysing, carboxymethyl-forming) (EC 2.3.3.9, 4.1.3.2), encoded by AB433_RS03025. KEGG R00472.
- NADP + L-Malate → NADPH + CO2 + Pyruvate in the cytosol. (S)-Malate:NADP+ oxidoreductase(oxaloacetate-decarboxylating) (EC 1.1.1.40), encoded by AB433_RS01870. KEGG R00216.

Genes: AB433_RS14845, AB433_RS14840, AB433_RS02910, AB433_RS11670, AB433_RS17990, AB433_RS08900, AB433_RS01870, AB433_RS06315, AB433_RS03025, AB433_RS13985